Fructose and mannose metabolism in an organism or community that the file does not name
Subsystem of GCF_022693485.1 (pascalaldo/bigg_models_data), a genome-scale metabolic model of an organism or community that the file does not name. It holds 8 reactions and 11 genes.
The model file names no subsystems; reactions are grouped by the subsystem or pathway that their identifiers have in BiGG, VMH, KEGG or MetaCyc, so a group may be only a fragment of its pathway.

1. A6PAG
   ATP + D-Galactose => ADP + D-Galactose 6-phosphate + H+  (cytosol)
   Genes: CLOINNGCF_022693485_04830

2. A6PAG2
   ATP + Beta D-Galactose => ADP + D-Galactose 6-phosphate + H+  (cytosol)
   Genes: CLOINNGCF_022693485_04830

3. ABFPT2
   ATP + Beta-D-fructose => ADP + D-Fructose 6-phosphate + H+  (cytosol)

4. CD6P
   CTP + D-Fructose 6-phosphate => CDP + D-Fructose 1,6-bisphosphate + H+  (cytosol)
   Genes: CLOINNGCF_022693485_10970

5. ID6P
   D-Fructose 6-phosphate + ITP => D-Fructose 1,6-bisphosphate + H+ + IDP  (cytosol)
   Genes: CLOINNGCF_022693485_10970

6. UTP:D-fructose-6-phosphate 1-phosphotransferase EC:2.7.1.11 (r0191)
   D-Fructose 6-phosphate + UTP => D-Fructose 1,6-bisphosphate + H+ + UDP  (cytosol)
   Genes: CLOINNGCF_022693485_10970

7. D Fructose 1 phosphate D glyceraldehyde 3 phosphate lyase (FBA2), EC 4.1.2.13
   D-Fructose 1-phosphate <=> Dihydroxyacetone phosphate + D-Glyceraldehyde  (cytosol)
   Genes: CLOINNGCF_022693485_01985 or CLOINNGCF_022693485_03355 or CLOINNGCF_022693485_03530 or CLOINNGCF_022693485_05515 or CLOINNGCF_022693485_05570 or CLOINNGCF_022693485_17965 or CLOINNGCF_022693485_22875

8. D sorbitol dehydrogenase  D fructose producing (SBTD_D2), EC 1.1.1.14, 1.1.1.15
   NAD+ + D-Sorbitol => D-Fructose + H+ + NADH  (cytosol)
   Genes: CLOINNGCF_022693485_03720 or CLOINNGCF_022693485_09610